AGORA2 Acinetobacter baumannii ABNIH18: Vitamin B2 metabolism
Organism: Acinetobacter baumannii ABNIH18
13 reactions and 12 genes.

1. 3,4-Dihydroxy-2-butanone-4-phosphate synthase (DB4PS), EC 4.1.99.12
   D-ribulose 5-phosphate(2-) → 3,4-dihydroxy-2-butanone 4-phosphate + Formate + H+  (cytosol)
   Genes: 1094482.3."1703_6.peg or 1094482.3.3111_6".peg

2. riboflavin synthase (RBFSa), EC 2.5.1.9
   4-(1-D-Ribitylamino)-5-aminouracil + 3,4-dihydroxy-2-butanone 4-phosphate → 6,7-Dimethyl-8-(1-D-ribityl)lumazine + 2 H2O + phosphate  (cytosol)
   Genes: 1094482.3.1702_8.peg

3. riboflavin synthase (RBFSb), EC 2.5.1.9
   2 6,7-Dimethyl-8-(1-D-ribityl)lumazine → 4-(1-D-Ribitylamino)-5-aminouracil + Riboflavin  (cytosol)
   Genes: 1094482.3.1551_10.peg

4. Riboflavin Kinase (RBFK), EC 2.7.1.26
   ATP + Riboflavin → ADP + FMN + H+  (cytosol)
   Genes: 1094482.3.2189_17_19.peg

5. FMN Adenylyltransferase (FMNAT), EC 2.7.7.2
   ATP + FMN + H+ → FAD + Diphosphate  (cytosol)
   Genes: 1094482.3.2189_17_19.peg

6. FMN reductase (FMNRx), EC 1.5.1.29
   FMN + H+ + NADH → Reduced FMN + NAD+  (cytosol)
   Genes: ABNIH18_RS26160

7. diaminohydroxyphosphoribosylaminopryrimidine deaminase (25drapp) (DHPPDA2), EC 3.5.4.26
   2,5-Diamino-6-(ribosylamino)-4-(3H)-pyrimidinone 5-phosphate + H2O + H+ → 5-Amino-6-(5-phosphoribosylamino)uracil + Ammonium  (cytosol)
   Genes: 1094482.3.1553_2_5.peg

8. 5-amino-6-(5-phosphoribosylamino)uracil reductase (APRAUR), EC 1.1.1.193
   5-Amino-6-(5-phosphoribosylamino)uracil + H+ + NADPH → 5-Amino-6-(5-phosphoribitylamino)uracil + NADP+  (cytosol)
   Genes: 1094482.3.1553_2_5.peg

9. pyrimidine phosphatase (PMDPHT), EC 3.1.3.-
   5-Amino-6-(5-phosphoribitylamino)uracil + H2O → 4-(1-D-Ribitylamino)-5-aminouracil + phosphate  (cytosol)

10. GTP cyclohydrolase II (GTPCII), EC 3.5.4.25
   GTP + 3 H2O → 2,5-Diamino-6-hydroxy-4-(5-phosphoribosylamino)-pyrimidine + Formate + 2 H+ + Diphosphate  (cytosol)
   Genes: 1094482.3."1703_6.peg or 1094482.3.546".peg

11. diaminohydroxyphosphoribosylaminopyrimidine deaminase (DHPPDA), EC 3.5.4.26
   2,5-Diamino-6-hydroxy-4-(5-phosphoribosylamino)-pyrimidine + H2O + H+ → 5-Amino-6-(5-phosphoribosylamino)uracil + Ammonium  (cytosol)
   Genes: ABNIH18_RS28300 and ABNIH18_RS28300

12. GTP diphosphokinase (GTPDPK), EC 2.7.6.5
   ATP + GTP → AMP + Guanosine 3-diphosphate 5-triphosphate + H+  (cytosol)
   Genes: ABNIH18_RS25895 or ABNIH18_RS31560

13. 5-Nucleotidase (dTMP) (NTD5_a), EC 3.1.3.35, 3.1.3.5, 3.1.3.89
   H2O + NMN → phosphate + N-Ribosylnicotinamide  (cytosol)
   Genes: ABNIH18_RS37670